De Novo Purine Biosynthesis in Vibrio vulnificus YJ016
Subsystem of Vibrio vulnificus YJ016 SEED model (ModelSEED/ProjectNotebooks), a genome-scale metabolic model of Vibrio vulnificus YJ016. It holds 12 reactions and 12 genes.

1. ATP:D-ribose-5-phosphate pyrophosphotransferase (rxn00770), EC 2.7.6.1
   ATP + ribose-5-phosphate <=> AMP + PRPP  (cytosol)
   Genes: peg.994

2. 5-Phosphoribosylamine:pyrophosphate phosphoribosyltransferase (rxn00790), EC 2.4.2.14
   H2O + L-Glutamine + PRPP => PPi + L-Glutamate + 5-Phosphoribosylamine  (cytosol)
   Genes: peg.2487

3. 5-Phospho-D-ribosylamine:glycine ligase (ADP-forming) (rxn02895), EC 6.3.4.13
   ATP + Glycine + 5-Phosphoribosylamine => ADP + Phosphate + H+ + GAR  (cytosol)
   Genes: peg.5290

4. glycinamide ribonucleotide transformylase (rxn04783), EC 2.1.2.-
   ATP + Formate + GAR => ADP + Phosphate + H+ + N-Formyl-GAR  (cytosol)
   Genes: peg.2031

5. 5'-Phosphoribosylformylglycinamide:L-glutamine amido-ligase (rxn03084), EC 6.3.5.3
   H2O + ATP + L-Glutamine + N-Formyl-GAR => ADP + Phosphate + L-Glutamate + H+ + 5'-Phosphoribosylformylglycinamidine  (cytosol)
   Genes: peg.5494

6. 2-(Formamido)-N1-(5-phosphoribosyl)acetamidine cyclo-ligase (rxn02937), EC 6.3.3.1
   ATP + 5'-Phosphoribosylformylglycinamidine <=> ADP + Phosphate + H+ + AIR  (cytosol)
   Genes: peg.2583

7. 10-Formyltetrahydrofolate:5'-phosphoribosylglycinamide (rxn03004), EC 2.1.2.2
   10-Formyltetrahydrofolate + GAR <=> H+ + Tetrahydrofolate + N-Formyl-GAR  (cytosol)
   Genes: peg.5242

8. 10-Formyltetrahydrofolate:5'-phosphoribosyl-5-amino-4- (rxn03137), EC 2.1.2.3
   10-Formyltetrahydrofolate + AICAR <=> Tetrahydrofolate + FAICAR  (cytosol)
   Genes: peg.3208

9. IMP 1,2-hydrolase (decyclizing) (rxn00832), EC 3.5.4.10
   H2O + IMP <=> FAICAR  (cytosol)
   Genes: peg.3208

10. 1-(5-Phospho-D-ribosyl)-5-amino-4-imidazolecarboxylate carboxy-lyase (rxn02938), EC 4.1.1.21
   H+ + 5'-Phosphoribosyl-4-carboxy-5-aminoimidazole => CO2 + AIR  (cytosol)
   Genes: peg.3284 and peg.3285

11. 1-(5-Phosphoribosyl)-5-amino-4-carboxyimidazole:L-aspartate ligase (rxn03147), EC 6.3.2.6
   ATP + L-Aspartate + 5'-Phosphoribosyl-4-carboxy-5-aminoimidazole => ADP + Phosphate + 2 H+ + SAICAR  (cytosol)
   Genes: peg.1536

12. 1-(5'-Phosphoribosyl)-5-amino-4-(N-succinocarboxamide)-imidazole (rxn03136), EC 4.3.2.2
   SAICAR <=> Fumarate + AICAR  (cytosol)
   Genes: peg.1409